One subsystem of Ca_iYZ766_16-Jun-2014 (riyeyan/iCac-F1ATPase), a genome-scale metabolic model of Clostridium acetobutylicum ATCC 824: 19 reactions and 16 genes.

- Acetyl-CoA + H+ + NADH -> Acetaldehyde + CoA + NAD+ in the cytoplasm. Acetaldehyde Dehydrogenase Acetylating (EC 1.2.1.10), encoded by CAP0035 or CAP0162.
- Acetaldehyde + H+ + NADH -> Ethanol + NAD+ in the cytoplasm. Ethanol NAD oxidoreductase (EC 1.1.1.1), encoded by CAP0035 or CAP0162 or CAP0059 or CAC3375 or CAC3392 or CAC3299 or CAC3298.
- Acetaldehyde + H+ + NADPH -> Ethanol + NADP+ in the cytoplasm. Ethanol NADP oxidoreductase (EC 1.1.1.1), encoded by CAP0035 or CAP0162 or CAP0059 or CAC3375 or CAC3392 or CAC3299 or CAC3298.
- 2 Acetaldehyde -> (S)-Acetoin in the cytoplasm. acetoin synthase (EC 4.1.1.1), encoded by CAP0025.
- Acetyl-CoA + H+ + NADPH -> Acetaldehyde + CoA + NADP+ in the cytoplasm. Acetaldehyde Dehydrogenase Acetylating (EC 1.2.1.10), encoded by CAP0035 or CAP0162.
- Acetyl phosphate + ADP <-> Acetate + ATP in the cytoplasm. ATP Acetate Kinase phosphotransferase (EC 2.7.2.1), encoded by CAC1743.
- 2-Acetolactate -> CO2 + Diacetyl + H+ in the cytoplasm. Acetolactate Decarboxylase, no gene assigned.
- Diacetyl + H+ + NADH -> (S)-Acetoin + NAD+ in the cytoplasm. Acetolactate Decarboxylase (EC 4.1.1.5), encoded by CAC2967.
- 3-Phospho-D-glyceroyl phosphate + H2O -> 3-Phospho-D-glycerate + H+ + Orthophosphate in the cytoplasm. Acylphosphatase (EC 3.6.1.7), encoded by CAC2830.
- Acetyl phosphate + H2O -> Acetate + Orthophosphate in the cytoplasm. Acylphosphatase (EC 3.6.1.7), encoded by CAC2830.
- H+ + D-Lactaldehyde + NADH <-> Propane-1,2-diol + NAD+ in the cytoplasm. lacaldehyde reductase R propane 1 2 diol forming (EC 1.1.1.77), no gene assigned.
- (S)-Malate + NAD+ -> CO2 + NADH + Pyruvate in the cytoplasm. Malate Dehydrogenase (EC 1.1.1.38), encoded by CAC1589 or CAC1596.
- H+ + Pyruvate -> Acetaldehyde + CO2 in the cytoplasm. pyruvate decarboxylase (EC 4.1.1.1), encoded by CAP0025.
- (S)-Malate + NADP+ -> CO2 + NADPH + Pyruvate in the cytoplasm. Malate Dehydrogenase (EC 1.1.1.38), encoded by CAC1589 or CAC1596.
- Glycerone phosphate + H+ -> Methylglyoxal + Orthophosphate in the cytoplasm. Methylglyoxal Synthase (EC 4.2.3.3), encoded by CAC1604.
- Reduced glutathione + Methylglyoxal -> (R)-S-Lactoylglutathione in the cytoplasm. lactoylglutathione lyase (EC 4.4.1.5), encoded by CAC0249.
- H2O + (R)-S-Lactoylglutathione -> Reduced glutathione + H+ + (S)-Lactate in the cytoplasm. hydroxyacylglutathione hydrolase (EC 3.1.2.6), encoded by CAC2272.
- H+ + 3-Oxopropanoate -> Acetaldehyde + CO2 in the cytoplasm. 3 Oxopropanoate decarboxylase (EC 4.1.1.-), no gene assigned.
- H+ + Oxaloacetate -> CO2 + Pyruvate in the cytoplasm. Oxaloacetate carboxy lyase pyruvate forming (EC 1.1.1.38), encoded by CAC1589 or CAC1596.

Subsystem: Pyruvate metabolism